Lysine metabolism in Escherichia coli MP021552 7
Subsystem of AGORA2 Escherichia coli MP021552 7, a genome-scale metabolic model of Escherichia coli MP021552 7, version 2.01. It holds 20 reactions and 23 genes.

1. Lysine biosynthesis AAA pathway 2/AcetylCoA to Lysine (ACCOALYS2)
   N2-Acetyl-L-aminoadipyl-delta-phosphate + NADPH → N2-Acetyl-L-aminoadipate semialdehyde + NADP+ + phosphate  (cytosol)
   Genes: WP_000799956.1 or ECMP0215527_RS22580 or WP_001374335.1

2. N2-(D-1-carboxylethyl)-L-lysine:NADP+ oxidoreductase (L-lysine-forming) (CELYSOR)
   H2O + Lysopine + NADP+ ⇌ H+ + L-lysine + NADPH + Pyruvate  (cytosol)
   Genes: WP_001678122.1 or ECMP0215527_RS05245

3. Lysine 2,3-aminomutase (EC 5.4.3.2) (LYSAM)
   L-lysine ⇌ (3S)-3,6-Diaminohexanoate  (cytosol)
   Genes: ECMP0215527_RS26560

4. lysine decarboxylase (LYSDC), EC 4.1.1.18
   H+ + L-lysine → 1,5-Diaminopentane + CO2  (cytosol)
   Genes: (WP_001295380.1 or WP_001680025.1) or ECMP0215527_RS26480 or ECMP0215527_RS04120

5. Cadaverine aminotranferase (DAPAT)
   1,5-Diaminopentane + 2-Oxoglutarate → L-glutamate + H2O + H+ + Piperideine  (cytosol)

6. 5-aminopentanoate:2-oxoglutarate aminotransferase (APTNAT), EC 2.6.1.48
   5-Aminopentanoate + 2-Oxoglutarate ⇌ L-glutamate + 5-Oxopentanoate  (cytosol)

7. succinyldiaminopimelate transaminase (SDPTA), EC 2.6.1.17
   2-Oxoglutarate + N-Succinyl-LL-2,6-diaminoheptanedioate ⇌ L-glutamate + N-Succinyl-2-L-amino-6-oxoheptanedioate  (cytosol)
   Genes: 1116132.3.4386_8.peg

8. glutarate-semialdehyde:NAD+ oxidoreductase (OXPTNDH), EC 1.2.1.20
   H2O + NAD+ + 5-Oxopentanoate ⇌ Glutarate + 2 H+ + NADH  (cytosol)

9. glutaryl-CoA synthetase (GLCOAS), EC 6.2.1.6
   ATP + CoA + Glutarate → ADP + glutaryl-CoA(5-) + phosphate  (cytosol)

10. Piperideine dehydrogenase (PPRDNDH), EC 1.5.1
   2 H2O + NAD+ + Piperideine → 5-Aminopentanoate + H+ + NADH  (cytosol)

11. Lysine racemase (LYSR)
   L-lysine ⇌ D-lysine  (cytosol)
   Genes: ECMP0215527_RS24915 or ECMP0215527_RS16670

12. 4-hydroxy-tetrahydrodipicolinate synthase (4HTHDS)
   L-Aspartate 4-semialdehyde + Pyruvate ⇌ 4-hydroxy-tetrahydrodipicolinate + H2O + H+  (cytosol)
   Genes: 1116132.3.3415.peg

13. 4-hydroxy-tetrahydrodipicolinate reductase (4HTHDR)
   4-hydroxy-tetrahydrodipicolinate + H+ + NADH ⇌ H2O + NAD+ + 2,3,4,5-Tetrahydrodipicolinate  (cytosol)
   Genes: 1116132.3.631.peg

14. tetrahydrodipicolinate succinylase (THDPS), EC 2.3.1.117
   H2O + Succinyl-CoA + 2,3,4,5-Tetrahydrodipicolinate → CoA + N-Succinyl-2-L-amino-6-oxoheptanedioate  (cytosol)
   Genes: 1116132.3.779.peg

15. N-acetyl-L,L-diaminopimelate deacetylase (DAPDA), EC 3.5.1.47
   H2O + N6-Acetyl-LL-2,6-diaminoheptanedioate ⇌ LL-2,6-Diaminoheptanedioate + Acetate  (cytosol)
   Genes: 1116132.3.4894_17.peg

16. diaminopimelate epimerase (DAPE), EC 5.1.1.7
   LL-2,6-Diaminoheptanedioate ⇌ meso-2,6-Diaminoheptanedioate  (cytosol)
   Genes: WP_001426502.1 or ECMP0215527_RS24735

17. diaminopimelate decarboxylase (DAPDC), EC 4.1.1.20
   meso-2,6-Diaminoheptanedioate + H+ → CO2 + L-lysine  (cytosol)
   Genes: 1116132.3.3079_21.peg or 1116132.3.4908_22.peg

18. HMR 6975 (HMR_6975), EC 2.1.1.43
   S-Adenosyl-L-methionine + Peptidyl-L-lysine → Protein N6-Methyl-L-Lysine + S-Adenosyl-L-homocysteine  (cytosol)
   Genes: ECMP0215527_RS16010

19. S-Adenosyl-L-Methionine:Cytochrome-C-L-Lysine N6-Methyltransferase (HMR_6976), EC 2.1.1.43
   Protein N6-Methyl-L-Lysine + S-Adenosyl-L-methionine → Protein N6,N6-dimethyl-L-lysine + S-Adenosyl-L-homocysteine  (cytosol)
   Genes: ECMP0215527_RS16010

20. succinyl-diaminopimelate desuccinylase (SDPDS), EC 3.5.1.18
   H2O + N-Succinyl-LL-2,6-diaminoheptanedioate → LL-2,6-Diaminoheptanedioate + Succinate  (cytosol)
   Genes: 1116132.3.3406.peg